Citrate cycle (TCA cycle) in Aggregatibacter aphrophilus (strain NJ8700)
Subsystem of Path2Models BMID000000140465, a genome-scale metabolic model of Aggregatibacter aphrophilus (strain NJ8700). It holds 23 reactions and 30 genes.
The model assigns no subsystems; reactions are grouped by the KEGG pathway of their KEGG reaction, so a group may be only a fragment of its pathway. Arrows are two-way because the pipeline did not curate directions.

reaction | equation | compartment | EC | gene rule | PMID
oxalosuccinate carboxy-lyase (2-oxoglutarate-forming) | H(+) + oxalatosuccinate(3-) ⇌ CO(2) + 2-oxoglutarate | intracellular | 1.1.1.41, 1.1.1.42, 4.1.1.- | - | -
R00621 | 2 H(+) + 2-oxoglutarate + Thiamine diphosphate ⇌ CO(2) + 3-Carboxy-1-hydroxypropyl-ThPP | intracellular | 1.2.4.2 | NT05HA_0437 or NT05HA_0438 or NT05HA_0658 | -
R03316 | [Dihydrolipoyllysine-residue succinyltransferase] S-succinyldihydrolipoyllysine + Thiamine diphosphate ⇌ 3-Carboxy-1-hydroxypropyl-ThPP + Enzyme N6-(lipoyl)lysine | intracellular | 1.2.4.2 | NT05HA_0437 or NT05HA_0438 or NT05HA_0658 | -
R03270 | H(+) + [Dihydrolipoyllysine-residue acetyltransferase] S-acetyldihydrolipoyllysine + Thiamine diphosphate ⇌ 2-Hydroxyethyl-ThPP + Enzyme N6-(lipoyl)lysine | intracellular | 1.2.4.1 | NT05HA_0656 or NT05HA_0657 or NT05HA_0658 | -
pyruvate:thiamin diphosphate acetaldehydetransferase (decarboxylating) | H(+) + H(+) + pyruvate + Thiamine diphosphate ⇌ CO(2) + 2-Hydroxyethyl-ThPP | intracellular | 1.2.4.1, 2.2.1.6, 4.1.1.1 | NT05HA_0656 or NT05HA_1730 or NT05HA_1731 or NT05HA_0657 or NT05HA_0658 or MetaCyc_GHVL_642_MONOMER | -
ATP:oxaloacetate carboxy-lyase (transphosphorylating;phosphoenolpyruvate-forming) | CO(2) + ADP + phosphoenolpyruvate ⇌ ATP + oxaloacetate | intracellular | 4.1.1.49 | NT05HA_1606 or NT05HA_0902 or MetaCyc_GHVL_873_MONOMER or MetaCyc_GHVL_1567_MONOMER | -
(S)-malate:NAD+ oxidoreductase | H(+) + NADH(2-) + oxaloacetate ⇌ NAD(+) + (S)-malate | intracellular | 1.1.1.299, 1.1.1.37, 1.1.1.38 | NT05HA_1109 | -
(S)-malate hydro-lyase (fumarate-forming) | H2O + fumarate(2-) ⇌ (S)-malate | intracellular | 4.2.1.2 | NT05HA_1233 or MetaCyc_GHVL_756_MONOMER or MetaCyc_GHVL_1199_MONOMER | -
enzyme N6-(dihydrolipoyl)lysine:NAD+ oxidoreductase | H(+) + NADH(2-) + Enzyme N6-(lipoyl)lysine ⇌ dihydrolipoylprotein + NAD(+) | intracellular | 1.8.1.4 | NT05HA_0658 or NT05HA_0437 or NT05HA_0438 or NT05HA_0656 or NT05HA_0657 | -
acetyl-CoA:enzyme N6-(dihydrolipoyl)lysine S-acetyltransferase | dihydrolipoylprotein + acetyl-CoA(4-) ⇌ CoA + [Dihydrolipoyllysine-residue acetyltransferase] S-acetyldihydrolipoyllysine | intracellular | 2.3.1.12 | NT05HA_0657 or NT05HA_0656 or NT05HA_0658 | -
succinyl-CoA:enzyme N6-(dihydrolipoyl)lysine S-succinyltransferase | dihydrolipoylprotein + succinyl-CoA(5-) ⇌ CoA + [Dihydrolipoyllysine-residue succinyltransferase] S-succinyldihydrolipoyllysine | intracellular | 2.3.1.61 | NT05HA_0438 or NT05HA_0437 or NT05HA_0658 | -
GTP:oxaloacetate carboxy-lyase (adding GTP;phosphoenolpyruvate-forming) | H(+) + oxaloacetate + GTP ⇌ CO(2) + GDP(2-) + phosphoenolpyruvate | intracellular | 4.1.1.32 | NT05HA_0902 or NT05HA_1606 or MetaCyc_GHVL_873_MONOMER or MetaCyc_GHVL_1567_MONOMER | -
pyruvate:ferredoxin 2-oxidoreductase (CoA-acetylating) | H(+) + CO(2) + reduced ferredoxin + acetyl-CoA(4-) ⇌ CoA + oxidized ferredoxin + pyruvate | intracellular | 1.2.7.-, 1.2.7.1 | NT05HA_0113 or NT05HA_0656 or NT05HA_0657 or NT05HA_0658 | -
2-oxoglutarate:ferredoxin oxidoreductase (decarboxylating) | 2 H(+) + CO(2) + 2 reduced ferredoxin + succinyl-CoA(5-) ⇌ CoA + 2 oxidized ferredoxin + 2-oxoglutarate | intracellular | 1.2.7.3 | NT05HA_0437 or NT05HA_0438 or NT05HA_0658 | -
Pyruvate:carbon-dioxide ligase (ADP-forming) | pyruvate + ATP + bicarbonate ⇌ H(+) + oxaloacetate + ADP + phosphate | intracellular | 6.4.1.1 | NT05HA_0821 or NT05HA_0822 or NT05HA_0823 or MetaCyc_GHVL_802_MONOMER | -
ITP:oxaloacetate carboxy-lyase (adding ITP; phosphoenolpyruvate-forming) | H(+) + CO(2) + phosphoenolpyruvate + IDP ⇌ ITP(3-) + oxaloacetate | intracellular | 4.1.1.32, 4.1.1.49 | NT05HA_0902 or NT05HA_1606 | -
Succinate:CoA ligase (IDP-forming) | H(+) + phosphate + IDP + succinyl-CoA(5-) ⇌ CoA + succinate(2-) + ITP(3-) | intracellular | 6.2.1.4 | NT05HA_0440 or NT05HA_0441 | -
Succinate:CoA ligase (ADP-forming) | ADP + phosphate + succinyl-CoA(5-) ⇌ CoA + succinate(2-) + ATP | intracellular | 6.2.1.4, 6.2.1.5 | NT05HA_0440 or NT05HA_0441 | -
Succinate:CoA ligase (GDP-forming) | H(+) + CoA + succinate(2-) + GTP ⇌ GDP(2-) + phosphate + succinyl-CoA(5-) | intracellular | 6.2.1.4 | NT05HA_0440 or NT05HA_0441 | -
Succinate:ubiquinone oxidoreductase | succinate(2-) + Ubiquinone ⇌ Ubiquinol + fumarate(2-) | intracellular | 1.3.5.1 | NT05HA_1299 or NT05HA_1300 or NT05HA_1301 or NT05HA_1302 | -
acetyl-CoA:oxaloacetate C-acetyltransferase (thioester-hydrolysing) | H2O + acetyl-CoA(4-) + oxaloacetate ⇌ H(+) + CoA + citrate | intracellular | 2.3.3.1, 2.3.3.3, 4.1.3.7 | NT05HA_0247 or NT05HA_0248 or NT05HA_0249 | -
acetyl-CoA:oxaloacetate C-acetyltransferase [(pro-S)-carboxymethyl-forming, ADP-phosphorylating] | CoA + citrate + ATP ⇌ acetyl-CoA(4-) + oxaloacetate + ADP + phosphate | intracellular | 2.3.3.8, 4.1.3.6 | NT05HA_0247 or NT05HA_0248 or NT05HA_0249 | -
citrate hydro-lyase (cis-aconitate-forming) | H2O + cis-aconitate(3-) ⇌ citrate | intracellular | 4.2.1.3, 4.2.1.4 | - | -